Nucleotide salvage pathway in Mus musculus
Subsystem of Mus musculus (SchroederLabWSU/ecMMU1868-TPS), a genome-scale metabolic model of Mus musculus. It holds 3 reactions and 2 genes.

reaction | equation | compartment | EC | gene rule | PMID
ADPT: Adenine phosphoribosyltransferase | Adenine + 0.00377463 prot_A0A1D5RM31 + 5-Phospho-Alpha-D-Ribose 1-Diphosphate => AMP + Diphosphate | cytoplasm | 2.4.2.7, 2.4.2.8 | Aprt | -
GUAPRT: Guanine phosphoribosyltransferase | Guanine + 0.267364 prot_Q99KF5 + 5-Phospho-Alpha-D-Ribose 1-Diphosphate => Guanosine-5'-Monophosphate + Diphosphate | cytoplasm | 2.4.2.22, 2.4.2.7, 2.4.2.8 | Hprt1 | -
HXPRT: Hypoxanthine phosphoribosyltransferase (Hypoxanthine) | Hypoxanthine + 0.802092 prot_Q99KF5 + 5-Phospho-Alpha-D-Ribose 1-Diphosphate => Inosine-5'-Monophosphate + Diphosphate | cytoplasm | 2.4.2.8 | Hprt1 | -